Propanoate metabolism in Desulfarculus baarsii (strain ATCC 33931 / DSM 2075 / VKM B-1802 / 2st14)
Subsystem of Path2Models BMID000000141744, a genome-scale metabolic model of Desulfarculus baarsii (strain ATCC 33931 / DSM 2075 / VKM B-1802 / 2st14). It holds 16 reactions and 31 genes.
The model assigns no subsystems; reactions are grouped by the KEGG pathway of their KEGG reaction, so a group may be only a fragment of its pathway. Arrows are two-way because the pipeline did not curate directions.

1. Acetyl-CoA:acetyl-CoA C-acetyltransferase (MNXR341_i), EC 2.3.1.16, 2.3.1.9
   CoA + acetoacetyl-CoA(4-) <=> 2 acetyl-CoA(4-)  (intracellular)
   Genes: Deba_0088 or Deba_0258 or Deba_0969 or Deba_1293 or Deba_1294 or Deba_1534 or Deba_3132

2. Acetyl-CoA:carbon-dioxide ligase (ADP-forming) (MNXR358_i), EC 6.4.1.2
   H(+) + malonyl-CoA(5-) + ADP + phosphate <=> acetyl-CoA(4-) + ATP + bicarbonate  (intracellular)
   Genes: Deba_3254

3. Propanoyl-CoA:carbon-dioxide ligase (ADP-forming) (MNXR4384_i), EC 6.4.1.3
   H(+) + (S)-methylmalonyl-CoA(5-) + ADP + phosphate <=> ATP + bicarbonate + propionyl-CoA(4-)  (intracellular)
   Genes: Deba_0881

4. propanoyl-CoA:phosphate propanoyltransferase (MNXR4501_i), EC 2.3.1.8, 2.3.1.n10
   CoA + propanoyl phosphate <=> propionyl-CoA(4-) + phosphate  (intracellular)
   Genes: Deba_1380

5. propanoyl-CoA:formate C-propanoyltransferase (MNXR3938_i), EC 2.3.1.54
   formate + propionyl-CoA(4-) <=> CoA + 2-oxobutanoate  (intracellular)
   Genes: Deba_2846

6. 2-oxobutanoate:ferredoxin 2-oxidoreductase (CoA-propanoylating) (MNXR6978_i), EC 1.2.7.1, 1.2.7.2
   2 H(+) + CO(2) + 2 reduced ferredoxin + propionyl-CoA(4-) <=> CoA + 2-oxobutanoate + 2 oxidized ferredoxin  (intracellular)
   Genes: Deba_3201 or Deba_3202 or Deba_3203 or Deba_3204

7. 1-aminocyclopropane-1-carboxylate aminohydrolase (isomerizing) (MNXR8529_i), EC 3.5.99.7
   NH4(+) + 2-oxobutanoate <=> 1-aminocyclopropanecarboxylic acid zwitterion + H2O  (intracellular)
   Genes: MetaCyc_GH2J_150_MONOMER

8. Propionyladenylate:CoA propionyltransferase (MNXR5630_i), EC 6.2.1.1, 6.2.1.17
   H(+) + AMP + propionyl-CoA(4-) <=> CoA + propanoyl-AMP(1-)  (intracellular)
   Genes: Deba_2719 or Deba_0585 or Deba_2122 or Deba_2503 or Deba_3187

9. ATP:propanoate adenylyltransferase (MNXR5887_i), EC 2.8.3.1, 6.2.1.1, 6.2.1.17
   H(+) + ATP + propionate <=> diphosphate(3-) + propanoyl-AMP(1-)  (intracellular)
   Genes: Deba_2719 or Deba_0585 or Deba_2122 or Deba_2503 or Deba_3187

10. Propanoyl-CoA:(acceptor) 2,3-oxidoreductase (MNXR59645_i), EC 1.3.8.7, 1.3.99.3
   Electron-transferring flavoprotein + propionyl-CoA(4-) <=> a reduced electron-transfer flavoprotein + acryloyl-CoA(4-)  (intracellular)
   Genes: Deba_1502

11. 3-Hydroxypropionyl-CoA hydro-lyase (MNXR4458_i), EC 4.2.1.116, 4.2.1.17
   H2O + acryloyl-CoA(4-) <=> 3-hydroxypropanoyl-CoA(4-)  (intracellular)
   Genes: Deba_0086 or Deba_1036

12. ATP:propanoate phosphotransferase (MNXR4375_i), EC 2.7.2.1, 2.7.2.15
   ATP + propionate <=> propanoyl phosphate + ADP  (intracellular)
   Genes: Deba_1379

13. Succinate:CoA ligase (ADP-forming) (MNXR4958_i), EC 6.2.1.4, 6.2.1.5
   ADP + phosphate + succinyl-CoA(5-) <=> CoA + succinate(2-) + ATP  (intracellular)
   Genes: Deba_1184 or Deba_1185

14. Succinate:CoA ligase (GDP-forming) (MNXR55927_i), EC 6.2.1.4
   H(+) + CoA + succinate(2-) + GTP <=> GDP(2-) + phosphate + succinyl-CoA(5-)  (intracellular)
   Genes: Deba_1184 or Deba_1185

15. (R)-Methylmalonyl-CoA CoA-carbonylmutase (MNXR3604_i), EC 5.4.99.2
   succinyl-CoA(5-) <=> (R)-methylmalonyl-CoA(5-)  (intracellular)
   Genes: Deba_0776 or Deba_0882 or Deba_0883

16. Methylmalonyl-CoA epimerase (MNXR3601_i), EC 5.1.99.1
   (R)-methylmalonyl-CoA(5-) <=> (S)-methylmalonyl-CoA(5-)  (intracellular)
   Genes: Deba_0690

Genes: Deba_1184, Deba_1185, Deba_0088, Deba_0258, Deba_0969, Deba_1293, Deba_1294, Deba_1534, Deba_3132, Deba_0776, Deba_0882, Deba_0883, Deba_0690, Deba_0881, Deba_0086, Deba_1036, Deba_3254, Deba_1380, Deba_2846, Deba_2719, Deba_0585, Deba_2122, Deba_2503, Deba_3187, Deba_1379, Deba_1502, Deba_3201, Deba_3202, Deba_3203, Deba_3204, MetaCyc_GH2J_150_MONOMER